Pathway: One carbon pool by folate - Synechococcus sp. WH 8109
KEGG pathway syh00670
Organism: Synechococcus sp. WH 8109 (Prokaryotes > Bacteria > Cyanobacteriota > Synechococcus)
The steps and any description are KEGG's general ones. This genome's genes are matched to them by orthology.
Class: Metabolism > Metabolism of cofactors and vitamins

C1-unit interconversion, prokaryotes (module M00140, partly present)
(1) Tetrahydrofolate <=> 5,10-Methylenetetrahydrofolate. 5,10-Methylenetetrahydrofolate + Glycine + H2O <=> Tetrahydrofolate + L-Serine (R00945, EC 2.1.2.1). Catalysed by glycine hydroxymethyltransferase: glyA (Syncc8109_0252).
(2) 5,10-Methylenetetrahydrofolate <=> 5,10-Methenyltetrahydrofolate. 5,10-Methylenetetrahydrofolate + NADP+ <=> 5,10-Methenyltetrahydrofolate + NADPH (R01220, EC 1.5.1.5). Catalysed by methylenetetrahydrofolate dehydrogenase (NADP+) / methenyltetrahydrofolate cyclohydrolase: folD (Syncc8109_2024).
(3) 5,10-Methenyltetrahydrofolate <=> 10-Formyltetrahydrofolate. 5,10-Methenyltetrahydrofolate + H2O <=> 10-Formyltetrahydrofolate + H+ (R01655, EC 3.5.4.9). Catalysed by methylenetetrahydrofolate dehydrogenase (NADP+) / methenyltetrahydrofolate cyclohydrolase: folD.
(4) 10-Formyltetrahydrofolate <=> Tetrahydrofolate. Reaction R00943. No gene is listed for this step.

Methionine degradation (module M00035, partly present)
(1) L-Methionine => S-Adenosyl-L-methionine. Orthophosphate + Diphosphate + S-Adenosyl-L-methionine <=> ATP + L-Methionine + H2O (R00177, EC 2.5.1.6). Catalysed by S-adenosylmethionine synthetase: metK (Syncc8109_0499).
(2) S-Adenosyl-L-methionine => S-Adenosyl-L-homocysteine. Reaction R04858. No gene is listed for this step.
(3) S-Adenosyl-L-homocysteine => L-Homocysteine. S-Adenosyl-L-homocysteine + H2O <=> Adenosine + L-Homocysteine (R00192, EC 3.13.2.1). Catalysed by adenosylhomocysteinase: ahcY (Syncc8109_0125).
(4) L-Serine + L-Homocysteine => L-Cystathionine. Reaction R01290. No gene is listed for this step.

Further reactions
- L-Cystathionine => L-Cysteine. L-Cystathionine + H2O <=> L-Cysteine + Ammonia + 2-Oxobutanoate (R01001, EC 4.4.1.1). Catalysed by cystathionine gamma-lyase: metB (Syncc8109_2097).
- 5-Methyltetrahydrofolate <=> Tetrahydrofolate. 5-Methyltetrahydrofolate + L-Homocysteine <=> Tetrahydrofolate + L-Methionine (R00946, EC 2.1.1.13). Catalysed by 5-methyltetrahydrofolate--homocysteine methyltransferase: metH (Syncc8109_1303).
- Tetrahydrofolate <=> 5,10-Methylenetetrahydrofolate. [Protein]-S8-aminomethyldihydrolipoyllysine + Tetrahydrofolate <=> Dihydrolipoylprotein + 5,10-Methylenetetrahydrofolate + Ammonia (R04125, EC 2.1.2.10). Catalysed by glycine cleavage system T protein (aminomethyltransferase): gcvT (Syncc8109_2659).
- 5,10-Methylenetetrahydrofolate <=> Tetrahydrofolate. 5,10-Methylenetetrahydrofolate + dUMP + NADPH + H+ <=> Tetrahydrofolate + dTMP + NADP+ (R06613, EC 2.1.1.148). Catalysed by thymidylate synthase (FAD): thyX (Syncc8109_0272).
- 5,10-Methylenetetrahydrofolate => 5-Methyltetrahydrofolate. 5-Methyltetrahydrofolate + NAD+ <=> 5,10-Methylenetetrahydrofolate + NADH + H+ (R07168, EC 1.5.1.54). Catalysed by methylenetetrahydrofolate reductase (NADH): Syncc8109_2514.
- 5,10-Methenyltetrahydrofolate => Folinic acid. Folinic acid <=> 5,10-Methenyltetrahydrofolate + H2O (R02300, EC 2.1.2.10). Catalysed by glycine cleavage system T protein (aminomethyltransferase): gcvT.
- Folinic acid => 5,10-Methenyltetrahydrofolate. ATP + Folinic acid + H+ <=> ADP + Orthophosphate + 5,10-Methenyltetrahydrofolate (R02301, EC 6.3.3.2). Catalysed by 5-formyltetrahydrofolate cyclo-ligase: Syncc8109_2049.
- 5,10-Methenyltetrahydrofolate => Tetrahydrofolate. 5'-Phosphoribosylglycinamide + 5,10-Methenyltetrahydrofolate + H2O <=> 5'-Phosphoribosyl-N-formylglycinamide + Tetrahydrofolate (R04326, EC 2.1.2.2). Catalysed by phosphoribosylglycinamide formyltransferase 1: purN (Syncc8109_1277).
- 10-Formyltetrahydrofolate => Tetrahydrofolate. 10-Formyltetrahydrofolate + H2O <=> Formate + Tetrahydrofolate (R00944, EC 3.5.1.10). Catalysed by formyltetrahydrofolate deformylase: purU (Syncc8109_2741).
- 10-Formyltetrahydrofolate <=> Tetrahydrofolate. 10-Formyltetrahydrofolate + 5'-Phosphoribosylglycinamide <=> Tetrahydrofolate + 5'-Phosphoribosyl-N-formylglycinamide (R04325, EC 2.1.2.2). Catalysed by phosphoribosylglycinamide formyltransferase 1: purN.
- 10-Formyltetrahydrofolate <=> Tetrahydrofolate. 10-Formyltetrahydrofolate + 1-(5'-Phosphoribosyl)-5-amino-4-imidazolecarboxamide <=> Tetrahydrofolate + 1-(5'-Phosphoribosyl)-5-formamido-4-imidazolecarboxamide (R04560, EC 2.1.2.3). Catalysed by phosphoribosylaminoimidazolecarboxamide formyltransferase / IMP cyclohydrolase: purH (Syncc8109_0240).

Other genes on the map
- gcvP (Syncc8109_2615): glycine dehydrogenase [K00281; EC 1.4.4.2]
- lpdA (Syncc8109_1861): putative dihydrolipoamide dehydrogenase [K00382; EC 1.8.1.4]
- gcsH (Syncc8109_2616): glycine cleavage system H protein [K02437]

Modules complete in this genome
- Glycine cleavage system (M00621)
